Galactose metabolism in Collinsella ihuae GD8
Subsystem of EMBL GEMs Collinsella ihuae GD8, a genome-scale metabolic model of Collinsella ihuae GD8. It holds 4 reactions and 2 genes.
The model file names no subsystems; reactions are grouped by the subsystem or pathway that their identifiers have in BiGG, VMH, KEGG or MetaCyc, so a group may be only a fragment of its pathway.

1. Galactose 1 phosphate uridylyltransferase (GALT), EC 2.7.7.64
   Alpha-D-Galactose 1-phosphate + H+ + UTP <-> Diphosphate + UDPgalactose  (cytosol)
   Genes: WP_066828768.1

2. Raffinose galactohydrolase (RAFGH), EC 3.2.1.22
   H2O + Raffinose -> D-Galactose + Sucrose  (cytosol)
   Genes: WP_066828767.1

3. Beta-glucuronidase (tryptophanyl) (GLCAASE3)
   H2O + Tryptophanyl-beta-D-glucuronide -> D-Glucuronate + H+ + L-Tryptophan  (cytosol)

4. Glucuronosyltransferase (tryptophanyl) (GLCURT)
   L-Tryptophan + UDP-D-glucuronate <-> UDP + Tryptophanyl-beta-D-glucuronide  (cytosol)

Genes: WP_066828768.1, WP_066828767.1